One subsystem of Leptolyngbya_sp.O-77 (paromita98/RECONSTRUCTION-OF-GENOME-SCALE-METABOLIC-MODEL), a genome-scale metabolic model of an organism or community that the file does not name: 58 reactions and 7 genes.

reaction | equation | compartment | EC | gene rule | PMID
6-Carboxyhexanoyl-CoA:L-alanine C-carboxyhexanoyltransferase (decarboxylating) | H+ + L-Alanine + Pimeloyl-CoA -> CO2 + CoA + 8-Amino-7-oxononanoate | cytosol | 2.3.1.47 | NZ_AP017367_1_2702691_2703731 | -
Dodecanoyl-[acyl-carrier protein]:malonyl-CoA C-acyltransferase(decarboxylating, oxoacyl- and enoyl-reducing) | H+ + NADH + (2E)-Dodecenoyl-[acp] -> NAD + Dodecanoyl-ACP | cytosol | 1.3.1.9 | NZ_AP017367_1_1185287_1186063 or NZ_AP017367_1_648663_650432 | -
dodecanoyl-[acyl-carrier-protein]:malonyl-[acyl-carrier-protein] C-acyltransferase (decarboxylating) | H+ + Dodecanoyl-ACP + Malonyl-acyl-carrierprotein- -> CO2 + 3-oxotetradecanoyl-acp + ACP | cytosol | 2.3.1.179, 2.3.1.41 | NZ_AP017367_1_3902520_3903743 or NZ_AP017367_1_648663_650432 or NZ_AP017367_1_808403_807441 | -
(3R)-3-Hydroxytetradecanoyl-[acyl-carrier-protein]:NADP+ oxidoreductase | NADP + HMA <-> H+ + NADPH + 3-oxotetradecanoyl-acp | cytosol | 1.1.1.100 | NZ_AP017367_1_3282122_3281394 or NZ_AP017367_1_648663_650432 | -
(3R)-3-Hydroxybutanoyl-[acyl-carrier-protein] hydro-lyase | (R)-3-Hydroxybutanoyl-[acyl-carrier protein] -> H2O + But-2-enoyl-[acyl-carrier protein] | cytosol | 4.2.1.59, 4.2.1.58, 4.2.1.60, 4.2.1.61 | NZ_AP017367_1_259765_259325 | -
Butyryl-[acyl-carrier protein]:malonyl-CoA C-acyltransferase(decarboxylating, oxoacyl- and enoyl-reducing) | H+ + NADH + But-2-enoyl-[acyl-carrier protein] -> NAD + Butyryl-ACP | cytosol | 1.3.1.9 | NZ_AP017367_1_1185287_1186063 or NZ_AP017367_1_648663_650432 | -
butyryl-[acyl-carrier protein]:malonyl-[acyl-carrier-protein] C-acyltransferase (decarboxylating) | H+ + Butyryl-ACP + Malonyl-acyl-carrierprotein- -> CO2 + 3-Oxohexanoyl-[acp] + ACP | cytosol | 2.3.1.179, 2.3.1.41 | NZ_AP017367_1_3902520_3903743 or NZ_AP017367_1_648663_650432 or NZ_AP017367_1_808403_807441 | -
(3R)-3-Hydroxyhexanoyl-[acyl-carrier-protein]:NADP+ oxidoreductase | NADP + D-3-Hydroxyhexanoyl-[acp] <-> H+ + NADPH + 3-Oxohexanoyl-[acp] | cytosol | 1.1.1.100 | NZ_AP017367_1_3282122_3281394 or NZ_AP017367_1_648663_650432 | -
3-hydroxyacyl-[acyl-carrier-protein] dehydratase (n-C4:0) | (R)-3-Hydroxyacyl-[acyl-carrier protein] <-> H2O + But-2-enoyl-[acyl-carrier protein] | cytosol | 4.2.1.59, 4.2.1.58, 4.2.1.60, 4.2.1.61 | NZ_AP017367_1_259765_259325 | -
(3R)-3-Hydroxybutanoyl-[acyl-carrier-protein] hydro-lyase | D-3-Hydroxyhexanoyl-[acp] <-> H2O + (2E)-Hexenoyl-[acp] | cytosol | 2.3.1.86 | NZ_AP017367_1_259765_259325 or NZ_AP017367_1_648663_650432 | -
Hexanoyl-[acyl-carrier protein]:malonyl-CoA C-acyltransferase(decarboxylating, oxoacyl- and enoyl-reducing) | H+ + NADH + (2E)-Hexenoyl-[acp] -> NAD + Hexanoyl-ACP | cytosol | 1.3.1.9 | NZ_AP017367_1_1185287_1186063 or NZ_AP017367_1_648663_650432 | -
hexanoyl-[acyl-carrier protein]:malonyl-[acyl-carrier-protein] C-acyltransferase (decarboxylating) | H+ + Hexanoyl-ACP + Malonyl-acyl-carrierprotein- -> CO2 + 3-oxooctanoyl-acp + ACP | cytosol | 2.3.1.179, 2.3.1.41 | NZ_AP017367_1_3902520_3903743 or NZ_AP017367_1_648663_650432 or NZ_AP017367_1_808403_807441 | -
(3R)-3-Hydroxyoctanoyl-[acyl-carrier-protein]:NADP+ oxidoreductase | NADP + (R)-3-Hydroxyoctanoyl-[acyl-carrier protein] <-> H+ + NADPH + 3-oxooctanoyl-acp | cytosol | 1.1.1.100 | NZ_AP017367_1_3282122_3281394 or NZ_AP017367_1_648663_650432 | -
(3R)-3-Hydroxypalmitoyl-[acyl-carrier-protein] hydro-lyase | R-3-hydroxypalmitoyl-acyl-carrierprotein- <-> H2O + (2E)-Hexadecenoyl-[acp] | cytosol | 2.3.1.86 | NZ_AP017367_1_259765_259325 or NZ_AP017367_1_648663_650432 | -
Hexadecanoyl-[acyl-carrier protein]:malonyl-CoA C-acyltransferase(decarboxylating, oxoacyl- and enoyl-reducing) | H+ + NADH + (2E)-Hexadecenoyl-[acp] -> NAD + hexadecanoyl-acp | cytosol | 1.3.1.9 | NZ_AP017367_1_1185287_1186063 or NZ_AP017367_1_648663_650432 | -
trans hexadecenoyl-[acp] reductase | H+ + NADH + (2E)-Hexadecenoyl-[acp] -> NAD + Palmitoyl-ACP | cytosol | 1.3.1.9 | NZ_AP017367_1_1185287_1186063 | -
3-oxoacyl-[acyl-carrier-protein] synthase (n-C18:0) | H+ + Malonyl-acyl-carrierprotein- + Palmitoyl-ACP -> CO2 + ACP + 3-Oxooctadecanoyl-[acyl-carrier protein] | cytosol | 2.3.1.179, 2.3.1.41 | NZ_AP017367_1_3902520_3903743 | -
3-oxoacyl-[acyl-carrier-protein] reductase (n-C18:0) | H+ + NADPH + 3-Oxooctadecanoyl-[acyl-carrier protein] <-> NADP + R-3-Hydroxyoctadecanoyl-acyl-carrierprotein- | cytosol | 1.1.1.100 | NZ_AP017367_1_3282122_3281394 | -
3-hydroxyacyl-[acyl-carrier-protein] dehydratase (n-C18:0) | R-3-Hydroxyoctadecanoyl-acyl-carrierprotein- -> H2O + trans-octadec-2-enoyl-[acyl-carrier protein] | cytosol | 4.2.1.59, 4.2.1.58, 4.2.1.60, 4.2.1.61 | NZ_AP017367_1_259765_259325 | -
(3R)-3-Hydroxybutanoyl-[acyl-carrier-protein] hydro-lyase | (R)-3-Hydroxyoctanoyl-[acyl-carrier protein] -> H2O + (2E)-Octenoyl-[acp] | cytosol | 2.3.1.86 | NZ_AP017367_1_259765_259325 or NZ_AP017367_1_648663_650432 | -
Octanoyl-[acyl-carrier protein]:malonyl-CoA C-acyltransferase(decarboxylating, oxoacyl- and enoyl-reducing) | H+ + NADH + (2E)-Octenoyl-[acp] -> NAD + Octanoyl-ACP | cytosol | 1.3.1.9 | NZ_AP017367_1_1185287_1186063 or NZ_AP017367_1_648663_650432 | -
Octanoyl-[acyl-carrier protein]:malonyl-[acyl-carrier-protein] C-acyltransferase (decarboxylating) | H+ + Octanoyl-ACP + Malonyl-acyl-carrierprotein- -> CO2 + 3-oxodecanoyl-acp + ACP | cytosol | 2.3.1.179, 2.3.1.41 | NZ_AP017367_1_3902520_3903743 or NZ_AP017367_1_648663_650432 or NZ_AP017367_1_808403_807441 | -
(3R)-3-Hydroxydecanoyl-[acyl-carrier-protein]:NADP+ oxidoreductase | H+ + NADPH + 3-oxodecanoyl-acp -> NADP + (R)-3-Hydroxydecanoyl-[acyl-carrier protein] | cytosol | 1.1.1.100 | NZ_AP017367_1_3282122_3281394 or NZ_AP017367_1_648663_650432 | -
(3R)-3-Hydroxybutanoyl-[acyl-carrier-protein] hydro-lyase | (R)-3-Hydroxydecanoyl-[acyl-carrier protein] <-> H2O + (2E)-Decenoyl-[acp] | cytosol | 2.3.1.86 | NZ_AP017367_1_259765_259325 or NZ_AP017367_1_648663_650432 | -
Decanoyl-[acyl-carrier protein]:malonyl-CoA C-acyltransferase(decarboxylating, oxoacyl- and enoyl-reducing) | H+ + NADH + (2E)-Decenoyl-[acp] -> NAD + Decanoyl-ACP | cytosol | 1.3.1.9 | NZ_AP017367_1_1185287_1186063 or NZ_AP017367_1_648663_650432 | -
Decanoyl-[acyl-carrier protein]:malonyl-[acyl-carrier-protein] C-acyltransferase (decarboxylating) | H+ + Decanoyl-ACP + Malonyl-acyl-carrierprotein- -> CO2 + 3-oxododecanoyl-acp + ACP | cytosol | 2.3.1.179, 2.3.1.41 | NZ_AP017367_1_3902520_3903743 or NZ_AP017367_1_648663_650432 or NZ_AP017367_1_808403_807441 | -
(3R)-3-Hydroxydodecanoyl-[acyl-carrier-protein]:NADP+ oxidoreductase | NADP + D-3-Hydroxydodecanoyl-[acp] <-> H+ + NADPH + 3-oxododecanoyl-acp | cytosol | 1.1.1.100 | NZ_AP017367_1_3282122_3281394 or NZ_AP017367_1_648663_650432 | -
(3R)-3-Hydroxypalmitoyl-[acyl-carrier-protein] hydro-lyase | HMA <-> H2O + (2E)-Tetradecenoyl-[acp] | cytosol | 2.3.1.86 | NZ_AP017367_1_259765_259325 or NZ_AP017367_1_648663_650432 | -
Tetradecanoyl-[acyl-carrier protein]:malonyl-CoA C-acyltransferase(decarboxylating, oxoacyl- and enoyl-reducing) | H+ + NADH + (2E)-Tetradecenoyl-[acp] -> NAD + Myristoyl-ACP | cytosol | 1.3.1.9 | NZ_AP017367_1_1185287_1186063 or NZ_AP017367_1_648663_650432 | -
Tetradecanoyl-[acyl-carrier protein]:malonyl-[acyl-carrier-protein] C-acyltransferase (decarboxylating) | H+ + Myristoyl-ACP + Malonyl-acyl-carrierprotein- -> CO2 + 3-oxohexadecanoyl-acp + ACP | cytosol | 2.3.1.179, 2.3.1.41 | NZ_AP017367_1_3902520_3903743 or NZ_AP017367_1_648663_650432 or NZ_AP017367_1_808403_807441 | -
(3R)-3-Hydroxypalmitoyl-[acyl-carrier-protein]:NADP+ oxidoreductase | NADP + R-3-hydroxypalmitoyl-acyl-carrierprotein- <-> H+ + NADPH + 3-oxohexadecanoyl-acp | cytosol | 1.1.1.100 | NZ_AP017367_1_3282122_3281394 or NZ_AP017367_1_648663_650432 | -
(3R)-3-Hydroxybutanoyl-[acyl-carrier protein]:NADP+ oxidoreductase | NADP + (R)-3-Hydroxybutanoyl-[acyl-carrier protein] <-> H+ + NADPH + Acetoacetyl-ACP | cytosol | 1.1.1.100 | NZ_AP017367_1_3282122_3281394 or NZ_AP017367_1_648663_650432 | -
acyl-[acyl-carrier-protein]:NAD+ oxidoreductase | H+ + NADH + trans-2,3-Dehydroacyl-[acyl-carrier protein] -> NAD + Acyl-[acyl-carrier protein] | cytosol | 1.3.1.9 | NZ_AP017367_1_1185287_1186063 | -
(3R)-3-Hydroxypalmitoyl-[acyl-carrier protein] hydro-lyase | R-3-hydroxypalmitoyl-acyl-carrierprotein- <-> H2O + 2-Hexadecenoyl-[acyl-carrier protein] | cytosol | 4.2.1.59, 4.2.1.58, 4.2.1.60, 4.2.1.61 | NZ_AP017367_1_259765_259325 | -
rxn07579 | H+ + NADH + (2E)-Octadecenoyl-[acp] -> NAD + Stearoyl-[acyl-carrier protein] | cytosol | 1.3.1.9 | NZ_AP017367_1_1185287_1186063 | -
3-oxoacyl-[acyl-carrier-protein] synthase (n-C12:1) | H+ + Malonyl-acyl-carrierprotein- + cis-dec-3-enoyl-[acyl-carrier protein] -> CO2 + ACP + 3-oxo-cis-dodec-5-enoyl-[acyl-carrier protein] | cytosol | 2.3.1.179, 2.3.1.41 | NZ_AP017367_1_3902520_3903743 | -
3-oxoacyl-[acyl-carrier-protein] reductase (n-C12:1) | H+ + NADPH + 3-oxo-cis-dodec-5-enoyl-[acyl-carrier protein] <-> NADP + (R)-3-hydroxy-cis-dodec-5-enoyl-[acyl-carrier protein] | cytosol | 1.1.1.100 | NZ_AP017367_1_3282122_3281394 | -
3-hydroxyacyl-[acyl-carrier-protein] dehydratase (n-C12:1) | (R)-3-hydroxy-cis-dodec-5-enoyl-[acyl-carrier protein] -> H2O + trans-3-cis-5-dodecenoyl-[acyl-carrier protein] | cytosol | 4.2.1.59, 4.2.1.58, 4.2.1.60, 4.2.1.61 | NZ_AP017367_1_259765_259325 | -
enoyl-[acyl-carrier-protein] reductase (NADH) (n-C12:1) | H+ + NADH + trans-3-cis-5-dodecenoyl-[acyl-carrier protein] <-> NAD + cis-dodec-5-enoyl-[acyl-carrier protein] | cytosol | 1.3.1.9 | NZ_AP017367_1_1185287_1186063 | -
3-oxoacyl-[acyl-carrier-protein] synthase (n-C14:1) | H+ + Malonyl-acyl-carrierprotein- + cis-dodec-5-enoyl-[acyl-carrier protein] -> CO2 + ACP + 3-oxo-cis-myristol-7-eoyl-[acyl-carrier protein] | cytosol | 2.3.1.179, 2.3.1.41 | NZ_AP017367_1_3902520_3903743 | -
3-oxoacyl-[acyl-carrier-protein] reductase (n-C14:1) | H+ + NADPH + 3-oxo-cis-myristol-7-eoyl-[acyl-carrier protein] <-> NADP + (R)-3-hydroxy-cis-myristol-7-eoyl-[acyl-carrier protein] | cytosol | 1.1.1.100 | NZ_AP017367_1_3282122_3281394 | -
3-hydroxyacyl-[acyl-carrier-protein] dehydratase (n-C14:1) | (R)-3-hydroxy-cis-myristol-7-eoyl-[acyl-carrier protein] -> H2O + trans-3-cis-7-myristoleoyl-[acyl-carrier protein] | cytosol | 4.2.1.59, 4.2.1.58, 4.2.1.60, 4.2.1.61 | NZ_AP017367_1_259765_259325 | -
enoyl-[acyl-carrier-protein] reductase (NADH) (n-C14:1) | H+ + NADH + trans-3-cis-7-myristoleoyl-[acyl-carrier protein] <-> NAD + Tetradecenoyl-ACP | cytosol | 1.3.1.9 | NZ_AP017367_1_1185287_1186063 | -
3-oxoacyl-[acyl-carrier-protein] synthase (n-C16:1) | H+ + Malonyl-acyl-carrierprotein- + Tetradecenoyl-ACP -> CO2 + ACP + 3-oxo-cis-palm-9-eoyl-[acyl-carrier protein] | cytosol | 2.3.1.179, 2.3.1.41 | NZ_AP017367_1_3902520_3903743 | -
3-oxoacyl-[acyl-carrier-protein] reductase (n-C16:1) | H+ + NADPH + 3-oxo-cis-palm-9-eoyl-[acyl-carrier protein] <-> NADP + (R)-3-hydroxy-cis-palm-9-eoyl-[acyl-carrier protein] | cytosol | 1.1.1.100 | NZ_AP017367_1_3282122_3281394 | -
3-hydroxyacyl-[acyl-carrier-protein] dehydratase (n-C16:1) | (R)-3-hydroxy-cis-palm-9-eoyl-[acyl-carrier protein] -> H2O + trans-3-cis-9-palmitoleoyl-[acyl-carrier protein] | cytosol | 4.2.1.59, 4.2.1.58, 4.2.1.60, 4.2.1.61 | NZ_AP017367_1_259765_259325 | -
enoyl-[acyl-carrier-protein] reductase (NADH) (n-C16:1) | H+ + NADH + trans-3-cis-9-palmitoleoyl-[acyl-carrier protein] <-> NAD + Hexadecenoyl-ACP | cytosol | 1.3.1.9 | NZ_AP017367_1_1185287_1186063 | -
3-oxoacyl-[acyl-carrier-protein] synthase (n-C18:1) | H+ + Malonyl-acyl-carrierprotein- + Hexadecenoyl-ACP -> CO2 + ACP + 3-oxo-cis-vacc-11-enoyl-[acyl-carrier protein] | cytosol | 2.3.1.179, 2.3.1.41 | NZ_AP017367_1_3902520_3903743 | -
3-oxoacyl-[acyl-carrier-protein] reductase (n-C18:1) | H+ + NADPH + 3-oxo-cis-vacc-11-enoyl-[acyl-carrier protein] <-> NADP + (R)-3-hydroxy-cis-vacc-11-enoyl-[acyl-carrier protein] | cytosol | 1.1.1.100 | NZ_AP017367_1_3282122_3281394 | -
3-hydroxyacyl-[acyl-carrier-protein] dehydratase (n-C18:1) | (R)-3-hydroxy-cis-vacc-11-enoyl-[acyl-carrier protein] -> H2O + trans-3-cis-11-vacceoyl-[acyl-carrier protein] | cytosol | 4.2.1.59, 4.2.1.58, 4.2.1.60, 4.2.1.61 | NZ_AP017367_1_259765_259325 | -
enoyl-[acyl-carrier-protein] reductase (NADH) (n-C18:1) | H+ + NADH + trans-3-cis-11-vacceoyl-[acyl-carrier protein] <-> NAD + Octadecenoyl-ACP | cytosol | 1.3.1.9 | NZ_AP017367_1_1185287_1186063 | -
b-ketoacyl synthetase (Iso-C14:0) | 12 H+ + 8 NADPH + 4 Malonyl-acyl-carrierprotein- + Iso-C6:0 ACP -> 4 H2O + 4 CO2 + 8 NADP + 4 ACP + Iso-C14:0 ACP | cytosol | 2.3.1.179, 2.3.1.41 | NZ_AP017367_1_3902520_3903743 | -
b-ketoacyl synthetase (Iso-C15:0) | 12 H+ + 8 NADPH + 4 Malonyl-acyl-carrierprotein- + Iso-C7:0 ACP -> 4 H2O + 4 CO2 + 8 NADP + 4 ACP + iso-C15:0 ACP | cytosol | 2.3.1.179, 2.3.1.41 | NZ_AP017367_1_3902520_3903743 | -
b-ketoacyl synthetase (C15:0) | 15 H+ + 10 NADPH + 5 Malonyl-acyl-carrierprotein- + Fatty Acid (n-C5:0 ACP) -> 5 H2O + 5 CO2 + 10 NADP + 5 ACP + pentadecanoyl-ACP (n-C15:0ACP) | cytosol | 2.3.1.179, 2.3.1.41 | NZ_AP017367_1_3902520_3903743 | -
b-ketoacyl synthetase (Iso-C16:0) | 15 H+ + 10 NADPH + 5 Malonyl-acyl-carrierprotein- + Iso-C6:0 ACP -> 5 H2O + 5 CO2 + 10 NADP + 5 ACP + Iso-C16:0 ACP | cytosol | 2.3.1.179, 2.3.1.41 | NZ_AP017367_1_3902520_3903743 | -
b-ketoacyl synthetase (C17:0) | 18 H+ + 12 NADPH + 6 Malonyl-acyl-carrierprotein- + Fatty Acid (n-C5:0 ACP) -> 6 H2O + 6 CO2 + 12 NADP + 6 ACP + heptadecanoyl-ACP (n-C17:0ACP) | cytosol | 2.3.1.179, 2.3.1.41 | NZ_AP017367_1_3902520_3903743 | -
MALONYL-ACPDECARBOX-RXN | H+ + Malonyl-acyl-carrierprotein- -> CO2 + Acetyl-ACP | cytosol | 2.3.1.179, 2.3.1.41 | NZ_AP017367_1_3902520_3903743 | -
Acyl-[acyl-carrier-protein]:malonyl-[acyl-carrier-protein] C-acyltransferase (decarboxylating) | H+ + Malonyl-acyl-carrierprotein- + Acetyl-ACP -> CO2 + Acetoacetyl-ACP + ACP | cytosol | 2.3.1.179, 2.3.1.41 | NZ_AP017367_1_3902520_3903743 or NZ_AP017367_1_648663_650432 or NZ_AP017367_1_808403_807441 | -

Genes: NZ_AP017367_1_2702691_2703731, NZ_AP017367_1_1185287_1186063, NZ_AP017367_1_648663_650432, NZ_AP017367_1_259765_259325, NZ_AP017367_1_3282122_3281394, NZ_AP017367_1_3902520_3903743, NZ_AP017367_1_808403_807441

Subsystem: 8-amino-7-oxononanoate biosynthesis I